AGORA2 Campylobacter coli H8: Fatty acid oxidation
Organism: Campylobacter coli H8
3 reactions and 6 genes.

1. Acetyl Coenzyme A Acp Transacylase (ACOATA), EC 2.3.1.38
   acyl carrier protein + Acetyl-CoA ⇌ Acetyl-ACP + CoA  (cytosol)
   Genes: CCO93_RS02225 and (CCO93_RS05335 or CCO93_RS08855)

2. (3S)-3-Hydroxyacyl-CoA:NAD+ oxidoreductase (HACLCOAOR)
   (S)-3-Hydroxyacyl-CoA + NAD+ ⇌ 3-Oxoacyl-CoA + H+ + NADH  (cytosol)
   Genes: WP_002788892.1

3. Palmitoyl-CoA:retinol O-acyltransferase (PCOAAT)
   O2 + Palmitoyl-CoA (n-C16:0CoA) + All-trans-Retinol → Retinyl Palmitate + CoA + H2O  (cytosol)
   Genes: CCO93_RS06665 or WP_002784232.1